B_producta (DriesClose/Validation-PaRMMoSaHN): hydrogen sulfide biosynthesis II (mammalian)
Organism: an organism or community that the file does not name
8 reactions and 4 genes.

1. L-homocysteine hydrogen-sulfide-lyase (deaminating; 2-oxobutanoate-forming), EC 4.4.1.2
   H2O + Homocysteine => H+ + NH3 + 2-Oxobutyrate + H2S  (cytosol)
   Genes: OCPOBL_12685 or OCPOBL_19715

2. L-serine hydro-lyase (adding hydrogen sulfide, L-cysteine-forming), EC 4.2.1.22, 4.2.1.21
   H+ + L-Serine + H2S <=> H2O + L-Cysteine  (cytosol)
   Genes: OCPOBL_12690 or OCPOBL_17440

3. L-Cysteine hydrogen-sulfide-lyase (deaminating; pyruvate-forming), EC 4.4.1.1, 4.2.1.15
   H2O + L-Cysteine => H+ + Pyruvate + NH3 + H2S  (cytosol)
   Genes: OCPOBL_12685 or OCPOBL_19715

4. L-homocysteine hydrogen-sulfide-lyase, EC 4.4.1.2
   Homocysteine <=> H+ + H2S + 2-Aminobut-2-enoate  (cytosol)
   Genes: OCPOBL_12685 or OCPOBL_19715

5. 2-Aminobut-2-enoate aminohydrolase (spontaneous), EC 4.4.1.2
   H2O + 2-Aminobut-2-enoate => NH3 + 2-Oxobutyrate  (cytosol)
   Genes: OCPOBL_12685 or OCPOBL_19715

6. L-Serine hydro-lyase (adding homocysteine), EC 4.2.1.22, 4.2.1.21
   L-Serine + Homocysteine <=> H2O + Cystathionine  (cytosol)
   Genes: OCPOBL_12690 or OCPOBL_17440

7. L-Serine hydro-lyase (adding homocysteine), EC 4.2.1.22, 4.2.1.21
   L-Serine + Selenohomocysteine <=> H2O + Selenocystathionine  (cytosol)
   Genes: OCPOBL_12690 or OCPOBL_17440

8. L-serine hydro-lyase (adding homocysteine; L-cystathionine-forming), EC 4.2.1.22, 4.2.1.21
   L-Serine + Homocysteine <=> H2O + (2R)-2-azaniumyl-4-{[(2R)-2-azaniumyl-2-carboxylatoethyl]sulfanyl}butanoate  (cytosol)
   Genes: OCPOBL_12690 or OCPOBL_17440